One subsystem of Phenylobacterium-zucineum (paromita98/RECONSTRUCTION-OF-GENOME-SCALE-METABOLIC-MODEL), a genome-scale metabolic model of Phenylobacterium zucineum: 8 reactions and 1 gene.

1. ATP:D-glucose 6-phosphotransferase, EC 2.7.1.1, 2.7.1.2
   D-Glucose + ATP -> H+ + ADP + D-glucose-6-phosphate  (cytosol)
   Genes: NC_011144_1_3685032_3684079
   KEGG R00299; MetaNetX MNXR100612

2. alpha-D-Glucose 1-phosphate 1,6-phosphomutase, EC 5.4.2.2, 2.7.5.1
   Glucose-1-phosphate <-> D-glucose-6-phosphate  (cytosol)
   KEGG R08639; MetaNetX MNXR102548

3. D-Ribose 1,5-phosphomutase, EC 5.4.2.2, 2.7.5.1
   Ribose 1-phosphate <-> ribose-5-phosphate  (cytosol)
   MetaNetX MNXR106810

4. ATP:beta-D-glucose 6-phosphotransferase, EC 2.7.1.1, 2.7.1.2
   beta-D-Glucose + ATP -> H+ + ADP + beta-D-Glucose 6-phosphate  (cytosol)
   Genes: NC_011144_1_3685032_3684079
   KEGG R01600; MetaNetX MNXR107081

5. alpha-D-glucose 1,6-phosphomutase, EC 5.4.2.2, 2.7.5.1
   Glucose-1-phosphate <-> beta-D-Glucose 6-phosphate  (cytosol)

6. alpha-D-Hexose 1-phosphate 1,6-phosphomutase, EC 5.4.2.2, 2.7.5.1
   alpha-D-Hexose 1-phosphate <-> alpha-D-Hexose 6-phosphate  (cytosol)
   KEGG R03319; MetaNetX MNXR108091

7. D-Ribose 1,5-phosphomutase, EC 5.4.2.2, 2.7.5.1
   Ribose 1-phosphate <-> alpha-D-Ribose 5-phosphate  (cytosol)

8. ATP:alpha-D-glucose 6-phosphotransferase, EC 2.7.1.1, 2.7.1.2
   ATP + ALPHA-D-GLUCOSE -> H+ + ADP + 6-O-phosphonato-alpha-D-glucopyranose  (cytosol)
   Genes: NC_011144_1_3685032_3684079

Subsystem: GDP-glucose biosynthesis